Dorea_formicigenerans (ChildrenGutMicrobialGEMs): Ubiquinone and other terpenoid-quinone biosynthesis
Organism: Dorea formicigenerans
10 reactions.

1. L-Tyrosine:2-oxoglutarate aminotransferase (rxn00527), EC 2.6.1.1
   2-Oxoglutarate + L-Tyrosine ⇌ L-Glutamate + p-hydroxyphenylpyruvate  (cyrosol)

2. rxn03397, EC 2.1.1.-
   S-Adenosyl-L-methionine + 2-Octaprenyl-6-methoxy-1,4-benzoquinone → H+ + S-Adenosyl-homocysteine + 2-Octaprenyl-3-methyl-6-methoxy-1,4-benzoquinone  (cyrosol)
   Genes: unknown gene

3. 2-Octaprenyl-3-methyl-6-methoxy-1,4-benzoquinone ,NADPH2:oxygen (rxn04139), EC 1.14.13.-
   NADPH + O2 + 2-Octaprenyl-3-methyl-6-methoxy-1,4-benzoquinone → H2O + NADP + 2-Octaprenyl-3-methyl-5-hydroxy-6-methoxy-1,4-benzoquinone  (cyrosol)
   Genes: unknown gene

4. 3-demethylubiquinone-9 3-o-methyltransferase (rxn11946), EC 2.1.1.64
   S-Adenosyl-L-methionine + 2-Octaprenyl-3-methyl-5-hydroxy-6-methoxy-1,4-benzoquinone → S-Adenosyl-homocysteine + Ubiquinone-8  (cyrosol)
   Genes: unknown gene

5. O-succinylbenzoate-CoA synthase (rxn02832), EC 4.2.1.-
   SHCHC → H2O + Succinylbenzoate  (cyrosol)
   Genes: unknown gene

6. O-Succinylbenzoate:CoA ligase (AMP-forming) (rxn02831), EC 6.2.1.26
   H+ + ATP + CoA + Succinylbenzoate → PPi + AMP + Succinylbenzoyl-CoA  (cyrosol)
   Genes: unknown gene

7. 2-octaprenyl-6-hydroxyphenol methylase (rxn03395), EC 2.1.1.222
   S-Adenosyl-L-methionine + 2-Octaprenyl-6-hydroxyphenol → H+ + S-Adenosyl-homocysteine + 2-Octaprenyl-6-methoxyphenol  (cyrosol)
   Genes: unknown gene

8. Hydroxybenzoate octaprenyltransferase (rxn03893), EC 2.5.1.-
   4-Hydroxybenzoate + Farnesylfarnesylgeraniol → PPi + 3-Octaprenyl-4-hydroxybenzoate  (cyrosol)
   Genes: unknown gene

9. Octaprenyl-hydroxybenzoate decarboxylase (rxn03393), EC 4.1.1.-
   H+ + 3-Octaprenyl-4-hydroxybenzoate → CO2 + 2-Octaprenylphenol  (cyrosol)
   Genes: unknown gene

10. Chorismate hydroxymutase (rxn01258), EC 5.4.4.2
   Chorismate → Isochorismate  (cyrosol)
   Genes: unknown gene